A KEGG organism pathway
Organism: Acinetobacter baumannii MDR-ZJ06 (Prokaryotes > Bacteria > other Gammaproteobacteria > Acinetobacter)
Genes are placed on KEGG's reference pathway by orthology. The organism may not use every step.

## Genes
ABZJ_00450: RNA pyrophosphohydrolase [K08311; EC 3.6.1.-]
ABZJ_00438: Rne/Rng family ribonuclease [K08300; EC 3.1.26.12]
rhlB (ABZJ_02653): ATP-dependent RNA helicase RhlB [K03732; EC 5.6.2.7]
ABZJ_02188: enolase [K01689; EC 4.2.1.11]
pnp (ABZJ_00401): polyribonucleotide nucleotidyltransferase [K00962; EC 2.7.7.8]
rnr (ABZJ_03423): ribonuclease R [K12573; EC 3.1.13.1]
rho (ABZJ_00643): transcription termination factor Rho [K03628]
dnaK (ABZJ_00032): molecular chaperone DnaK [K04043]
ABZJ_03094: molecular chaperone GroEL [K04077; EC 5.6.1.7]
ABZJ_02465: RNA chaperone Hfq [K03666]
ppk1 (ABZJ_01094): polyphosphate kinase 1 [K00937; EC 2.7.4.1]
ppk1 (ABZJ_01963): polyphosphate kinase 1 [K00937; EC 2.7.4.1]
pcnB (ABZJ_00621): polynucleotide adenylyltransferase PcnB [K00970; EC 2.7.7.19]

The pathway described above: RNA degradation - Acinetobacter baumannii MDR-ZJ06
KEGG pathway abz03018
Class: Genetic Information Processing > Folding, sorting and degradation
